Reactions with no subsystem in Thermoanaerobacter sp. X514 (part 1 of 4)
Subsystem of Thermoanaerobacter sp. X514 SEED model (ModelSEED/ProjectNotebooks), a genome-scale metabolic model of Thermoanaerobacter sp. X514. It holds 571 reactions and 315 genes.

reaction | equation | compartment | EC | gene rule | PMID
EX_cpd01914_b | L-Methionine S-oxide <=> | extracellular | - | - | -
EX_cpd00073_b | Urea <=> | extracellular | - | - | -
EX_cpd00305_b | Thiamin <=> | extracellular | - | - | -
EX_cpd00971_b | Na+ <=> | extracellular | - | - | -
EX_cpd11590_b | met-L-ala-L <=> | extracellular | - | - | -
EX_cpd00322_b | L-Isoleucine <=> | extracellular | - | - | -
EX_cpd00226_b | HYXN <=> | extracellular | - | - | -
EX_cpd00098_b | Choline <=> | extracellular | - | - | -
EX_cpd00179_b | Maltose <=> | extracellular | - | - | -
EX_cpd00266_b | Carnitine <=> | extracellular | - | - | -
EX_cpd00063_b | Ca2+ <=> | extracellular | - | - | -
EX_cpd00423_b | Vitamin B12r <=> | extracellular | - | - | -
EX_cpd00001_b | H2O <=> | extracellular | - | - | -
EX_cpd11586_b | ala-L-glu-L <=> | extracellular | - | - | -
EX_cpd00027_b | D-Glucose <=> | extracellular | - | - | -
EX_cpd11595_b | chromate <=> | extracellular | - | - | -
EX_cpd11589_b | gly-asp-L <=> | extracellular | - | - | -
EX_cpd15603_b | Gly-Cys <=> | extracellular | - | - | -
EX_cpd11588_b | gly-pro-L <=> | extracellular | - | - | -
EX_cpd00060_b | L-Methionine <=> | extracellular | - | - | -
EX_cpd00048_b | Sulfate <=> | extracellular | - | - | -
EX_cpd00082_b | D-Fructose <=> | extracellular | - | - | -
EX_cpd01242_b | Thyminose <=> | extracellular | - | - | -
EX_cpd00023_b | L-Glutamate <=> | extracellular | - | - | -
EX_cpd01262_b | Amylotriose <=> | extracellular | - | - | -
EX_cpd15605_b | Gly-Phe <=> | extracellular | - | - | -
EX_cpd00105_b | D-Ribose <=> | extracellular | - | - | -
EX_cpd00092_b | Uracil <=> | extracellular | - | - | -
EX_cpd03424_b | Vitamin B12 <=> | extracellular | - | - | -
EX_cpd00156_b | L-Valine <=> | extracellular | - | - | -
EX_cpd00009_b | Phosphate <=> | extracellular | - | - | -
EX_cpd15606_b | Gly-Tyr <=> | extracellular | - | - | -
EX_cpd00100_b | Glycerol <=> | extracellular | - | - | -
EX_cpd00013_b | NH3 <=> | extracellular | - | - | -
EX_cpd01171_b | Dulcose <=> | extracellular | - | - | -
EX_cpd00637_b | D-Methionine <=> | extracellular | - | - | -
EX_cpd00307_b | Cytosine <=> | extracellular | - | - | -
EX_cpd10515_b | Fe2+ <=> | extracellular | - | - | -
EX_cpd00030_b | Mn2+ <=> | extracellular | - | - | -
EX_cpd11591_b | Gly-Met <=> | extracellular | - | - | -
EX_cpd00254_b | Mg <=> | extracellular | - | - | -
EX_cpd00138_b | D-Mannose <=> | extracellular | - | - | -
EX_cpd11582_b | ala-L-Thr-L <=> | extracellular | - | - | -
EX_cpd01080_b | ocdca <=> | extracellular | - | - | -
EX_cpd00314_b | D-Mannitol <=> | extracellular | - | - | -
EX_cpd00067_b | H+ <=> | extracellular | - | - | -
EX_cpd00034_b | Zn2+ <=> | extracellular | - | - | -
EX_cpd04098_b | Arsenite <=> | extracellular | - | - | -
EX_cpd15604_b | Gly-Leu <=> | extracellular | - | - | -
EX_cpd00149_b | Co2+ <=> | extracellular | - | - | -
EX_cpd11580_b | Gly-Gln <=> | extracellular | - | - | -
EX_cpd00154_b | Xylose <=> | extracellular | - | - | -
EX_cpd00107_b | L-Leucine <=> | extracellular | - | - | -
EX_cpd11583_b | Ala-Leu <=> | extracellular | - | - | -
EX_cpd00007_b | O2 <=> | extracellular | - | - | -
EX_cpd00058_b | Cu2+ <=> | extracellular | - | - | -
EX_cpd01012_b | Cd2+ <=> | extracellular | - | - | -
EX_cpd11574_b | Molybdate <=> | extracellular | - | - | -
EX_cpd00011_b | CO2 <=> | extracellular | - | - | -
EX_cpd00635_b | Cbl <=> | extracellular | - | - | -
EX_cpd00531_b | Hg2+ <=> | extracellular | - | - | -
EX_cpd11585_b | L-alanylglycine <=> | extracellular | - | - | -
EX_cpd01048_b | Arsenate <=> | extracellular | - | - | -
EX_cpd00205_b | K+ <=> | extracellular | - | - | -
EX_cpd11576_b | L-methionine R-oxide <=> | extracellular | - | - | -
EX_cpd11416_b | Biomass <=> | extracellular | - | - | -
EX_cpd11584_b | Ala-His <=> | extracellular | - | - | -
EX_cpd00208_b | LACT <=> | extracellular | - | - | -
EX_cpd00264_b | Spermidine <=> | extracellular | - | - | -
EX_cpd00158_b | CELB <=> | extracellular | - | - | -
EX_cpd00099_b | Cl- <=> | extracellular | - | - | -
EX_cpd11593_b | ala-L-asp-L <=> | extracellular | - | - | -
EX_cpd11592_b | gly-glu-L <=> | extracellular | - | - | -
EX_cpd01329_b | Maltohexaose <=> | extracellular | - | - | -
EX_cpd11581_b | gly-asn-L <=> | extracellular | - | - | -
EX_cpd10516_b | fe3 <=> | extracellular | - | - | -
EX_cpd00122_b | N-Acetyl-D-glucosamine <=> | extracellular | - | - | -
EX_cpd00224_b | L-Arabinose <=> | extracellular | - | - | -
EX_cpd01092_b | (S)(+)-Allantoin_C4H6N4O3 <=> | extracellular | - | - | -
EX_cpd00053_b | L-Glutamine <=> | extracellular | - | - | -
EX_cpd04097_b | Pb <=> | extracellular | - | - | -
EX_cpd01017_b | Cys-Gly <=> | extracellular | - | - | -
EX_cpd00681_b | Choline sulfate <=> | extracellular | - | - | -
EX_cpd11587_b | Ala-Gln <=> | extracellular | - | - | -
rxn10372: Lysophospholipase L2 (2-acylglycerophosphoethanolamine, n-C18:0) | H2O + 2-Acyl-sn-glycero-3-phosphoethanolamine (n-C18:0) <=> H+ + Glycerophosphoethanolamine + ocdca_C18H35O2 | cytosol | 3.1.1.5 | peg.355 | -
rxn08842: Lysophospholipase L2 (2-acylglycerophosphoethanolamine, n-C16:1) | H2O + 2-Acyl-sn-glycero-3-phosphoethanolamine hexadec-9-enoyl <=> H+ + Glycerophosphoethanolamine + hexadecenoate | cytosol | 3.1.1.5 | peg.355 | -
rxn08806: Lysophospholipase L1 (2-acylglycerophosphoethanolamine, n-C16:0) (periplasm) | H2O + 1-Acyl-sn-glycero-3-phosphoethanolamine hexadecanoyl <=> H+ + Palmitate + Glycerophosphoethanolamine | cytosol | 3.1.1.5 | peg.355 | -
rxn08841: Lysophospholipase L2 (2-acylglycerophosphoethanolamine, n-C16:0) | H2O + 2-Acyl-sn-glycero-3-phosphoethanolamine (n-C16:0) <=> H+ + Palmitate + Glycerophosphoethanolamine | cytosol | 3.1.1.5 | peg.355 | -
rxn08799: Lysophospholipase L1 (2-acylglycerophosphotidate, n-C16:0) (periplasm) | H2O + 1-hexadecanoyl-sn-glycerol 3-phosphate <=> H+ + Glycerol-3-phosphate + Palmitate | cytosol | 3.1.1.5 | peg.355 | -
rxn08548: glycerol-3-phosphate acyltransferase (C14:1) | Glycerol-3-phosphate + Tetradecenoyl-ACP => ACP + 1-tetradec-7-enoyl-sn-glycerol 3-phosphate | cytosol | 2.3.1.15 | peg.1689 and peg.1930 | -
rxn05408: 2-methylpropionyl-CoA:[acyl-carrier-protein] transferase | Isobutyryl-CoA + ACP <=> CoA + isobutyryl-ACP | cytosol | 2.3.1.0 | peg.1686 | -
rxn05409: 2-methylpropionyl-ACP:malonyl-[acyl-carrier-protein] C-acyltransferase (decarboxylating) | H+ + Malonyl-acyl-carrierprotein- + isobutyryl-ACP => CO2 + ACP + 4-methyl-3-oxo-pentanoyl-ACP | cytosol | 2.3.1.0 | peg.1683 and peg.1688 | -
rxn05358: 2-methylbutanoyl-CoA:[acyl-carrier-protein] transferase | 2-Methylbutyryl-CoA + ACP <=> CoA + 2-methylbutyryl-ACP | cytosol | 2.3.1.0 | peg.1686 | -
rxn05359: 4-methyl-3-oxo-hexanoyl-ACP:malonyl-[acyl-carrier-protein] C-acyltransferase (decarboxylating) | H+ + Malonyl-acyl-carrierprotein- + 2-methylbutyryl-ACP => CO2 + ACP + 4-methyl-3-oxo-hexanoyl-ACP | cytosol | 2.3.1.0 | peg.1683 and peg.1688 | -
rxn05383: 3-methylbutanoyl-CoA:[acyl-carrier-protein] transferase | Isovaleryl-CoA + ACP <=> CoA + isovaleryl-ACP | cytosol | 2.3.1.0 | peg.1686 | -
rxn05384: 3-methylbutanoyl-ACP:malonyl-[acyl-carrier-protein] C-acyltransferase (decarboxylating) | H+ + Malonyl-acyl-carrierprotein- + isovaleryl-ACP => CO2 + ACP + 5-methyl-3-oxo-hexanoyl-ACP | cytosol | 2.3.1.0 | peg.1683 and peg.1688 | -
rxn05456: 14-methyl-pentadecanoyl-ACP:[acyl-carrier-protein] transferase | CoA + 14-methyl-pentadecanoyl-ACP <=> fa6coa + ACP | cytosol | 2.3.1.0 | peg.1686 | -
rxn10219: isohexadecanoyl-1-acylglycerol-3-phosphate O-acyltransferase | fa6coa + 1-isohexadecanoyl-sn-glycerol 3-phosphate => CoA + 1,2-diisohexadecanoyl-sn-glycerol 3-phosphate | cytosol | 2.3.1.51 | peg.1567 or peg.1926 or peg.925 | -
rxn10225: isohexadecanoyl-phosphatidate cytidylyltransferase | CTP + 1,2-diisohexadecanoyl-sn-glycerol 3-phosphate <=> PPi + CDP-1,2-diisohexadecanoylglycerol | cytosol | 2.7.7.41 | peg.1617 | -
rxn10264: isohexadecanoyl-CDPdiacylglycerol:sn-glycerol-3-phosphate 3-phosphatidyltransferase | Glycerol-3-phosphate + CDP-1,2-diisohexadecanoylglycerol <=> CMP + Diisohexadecanoylphosphatidylglycerophosphate | cytosol | 2.7.8.5 | peg.1591 or peg.2168 | -
rxn10258: isohexadecanoyl-Diacylglycerol kinase | ATP + 1,2-Diisohexadecanoyl-sn-glycerol <=> ADP + 1,2-diisohexadecanoyl-sn-glycerol 3-phosphate | cytosol | 2.7.1.107 | peg.1309 | -
rxn10210: isohexadecanoyl-glycerol-3-phosphate O-acyltransferase | Glycerol-3-phosphate + fa6coa => CoA + 1-isohexadecanoyl-sn-glycerol 3-phosphate | cytosol | 2.3.1.15 | peg.1689 and peg.1930 | -
rxn05455: 12-methyl-tridecanoyl-ACP:[acyl-carrier-protein] transferase | CoA + 12-methyl-tridecanoyl-ACP <=> fa1coa + ACP | cytosol | 2.3.1.0 | peg.1686 | -
rxn10207: isotetradecanoyl-glycerol-3-phosphate O-acyltransferase | Glycerol-3-phosphate + fa1coa => CoA + 1-isotetradecanoyl-sn-glycerol 3-phosphate | cytosol | 2.3.1.15 | peg.1689 and peg.1930 | -
rxn10216: isotetradecanoyl-1-acylglycerol-3-phosphate O-acyltransferase | fa1coa + 1-isotetradecanoyl-sn-glycerol 3-phosphate => CoA + 1,2-diisotetradecanoyl-sn-glycerol 3-phosphate | cytosol | 2.3.1.51 | peg.1567 or peg.1926 or peg.925 | -
rxn10255: isotetradecanoyl-Diacylglycerol kinase | ATP + 1,2-Diisotetradecanoyl-sn-glycerol <=> ADP + 1,2-diisotetradecanoyl-sn-glycerol 3-phosphate | cytosol | 2.7.1.107 | peg.1309 | -
rxn10222: isotetradecanoyl-phosphatidate cytidylyltransferase | CTP + 1,2-diisotetradecanoyl-sn-glycerol 3-phosphate <=> PPi + CDP-1,2-diisotetradecanoylglycerol | cytosol | 2.7.7.41 | peg.1617 | -
rxn10261: isotetradecanoyl-CDPdiacylglycerol:sn-glycerol-3-phosphate 3-phosphatidyltransferase | Glycerol-3-phosphate + CDP-1,2-diisotetradecanoylglycerol <=> CMP + Diisotetradecanoylphosphatidylglycerophosphate | cytosol | 2.7.8.5 | peg.1591 or peg.2168 | -
rxn05457: tetradecanoyl-ACP:[acyl-carrier-protein] transferase | CoA + Myristoyl-ACP <=> Myristoyl-CoA + ACP | cytosol | 2.3.1.1 | peg.1686 | -
rxn10203: myristoyl-glycerol-3-phosphate O-acyltransferase | Glycerol-3-phosphate + Myristoyl-CoA => CoA + 1-tetradecanoyl-sn-glycerol 3-phosphate | cytosol | 2.3.1.15 | peg.1689 and peg.1930 | -
rxn08797: Lysophospholipase L1 (2-acylglycerophosphotidate, n-C14:0) (periplasm) | H2O + 1-tetradecanoyl-sn-glycerol 3-phosphate <=> H+ + Glycerol-3-phosphate + Myristic acid | cytosol | 3.1.1.5 | peg.355 | -
rxn08546: glycerol-3-phosphate acyltransferase (C12:0) | Glycerol-3-phosphate + Dodecanoyl-ACP => ACP + 1-dodecanoyl-sn-glycerol 3-phosphate | cytosol | 2.3.1.15 | peg.1689 and peg.1930 | -
rxn05458: hexadecanoyl-ACP:[acyl-carrier-protein] transferase | CoA + hexadecanoyl-acp <=> Palmitoyl-CoA + ACP | cytosol | 2.3.1.2 | peg.1686 | -
rxn10202: palmitoyl-glycerol-3-phosphate O-acyltransferase | Glycerol-3-phosphate + Palmitoyl-CoA => CoA + 1-hexadecanoyl-sn-glycerol 3-phosphate | cytosol | 2.3.1.15 | peg.1689 and peg.1930 | -
rxn10211: palmitoyl-1-acylglycerol-3-phosphate O-acyltransferase | Palmitoyl-CoA + 1-hexadecanoyl-sn-glycerol 3-phosphate => CoA + 1,2-dihexadecanoyl-sn-glycerol 3-phosphate | cytosol | 2.3.1.51 | peg.1567 or peg.1926 or peg.925 | -
rxn08297: diacylglycerol kinase (n-C16:0) | ATP + 1,2-Diacyl-sn-glycerol dihexadecanoyl <=> ADP + 1,2-dihexadecanoyl-sn-glycerol 3-phosphate | cytosol | 2.7.1.107 | peg.1309 | -
rxn08309: CDP-diacylglycerol synthetase (n-C16:0) | CTP + 1,2-dihexadecanoyl-sn-glycerol 3-phosphate <=> PPi + CDP-1,2-dihexadecanoylglycerol | cytosol | 2.7.7.41 | peg.1617 | -
rxn09111: Phosphatidylglycerol synthase (n-C16:0) | Glycerol-3-phosphate + CDP-1,2-dihexadecanoylglycerol <=> CMP + Phosphatidylglycerophosphate dihexadecanoyl | cytosol | 2.7.8.5 | peg.1591 or peg.2168 | -
rxn08086: 1-hexadecanoyl-sn-glycerol 3-phosphate O-acyltransferase (n-C16:0) | Palmitoyl-ACP + 1-hexadecanoyl-sn-glycerol 3-phosphate => ACP + 1,2-dihexadecanoyl-sn-glycerol 3-phosphate | cytosol | 2.3.1.51 | peg.1567 or peg.1926 or peg.925 | -
rxn05453: 13-methyl-tetra-decanoyl-ACP:[acyl-carrier-protein] transferase | CoA + 13-methyl-tetra-decanoyl-ACP <=> fa3coa + ACP | cytosol | 2.3.1.0 | peg.1686 | -
rxn10217: isopentadecanoyl-1-acylglycerol-3-phosphate O-acyltransferase | fa3coa + 1-isopentadecanoyl-sn-glycerol 3-phosphate => CoA + 1,2-diisopentadecanoyl-sn-glycerol 3-phosphate | cytosol | 2.3.1.51 | peg.1567 or peg.1926 or peg.925 | -
rxn10256: isopentadecanoyl-Diacylglycerol kinase | ATP + 1,2-Diisopentadecanoyl-sn-glycerol <=> ADP + 1,2-diisopentadecanoyl-sn-glycerol 3-phosphate | cytosol | 2.7.1.107 | peg.1309 | -
rxn10223: isopentadecanoyl-phosphatidate cytidylyltransferase | CTP + 1,2-diisopentadecanoyl-sn-glycerol 3-phosphate <=> PPi + CDP-1,2-diisopentadecanoylglycerol | cytosol | 2.7.7.41 | peg.1617 | -
rxn10262: isopentadecanoyl-CDPdiacylglycerol:sn-glycerol-3-phosphate 3-phosphatidyltransferase | Glycerol-3-phosphate + CDP-1,2-diisopentadecanoylglycerol <=> CMP + Diisopentadecanoylphosphatidylglycerophosphate | cytosol | 2.7.8.5 | peg.1591 or peg.2168 | -
rxn10208: isopentadecanoyl-glycerol-3-phosphate O-acyltransferase | Glycerol-3-phosphate + fa3coa => CoA + 1-isopentadecanoyl-sn-glycerol 3-phosphate | cytosol | 2.3.1.15 | peg.1689 and peg.1930 | -
rxn05452: 14-methyl-hexa-decanoyl-ACP:[acyl-carrier-protein] transferase | CoA + 14-methyl-hexa-decanoyl-ACP <=> fa12coa + ACP | cytosol | 2.3.1.0 | peg.1686 | -
rxn10215: anteisoheptadecanoyl-1-acylglycerol-3-phosphate O-acyltransferase | fa12coa + 1-anteisoheptadecanoyl-sn-glycerol 3-phosphate => CoA + 1,2-dianteisoheptadecanoyl-sn-glycerol 3-phosphate | cytosol | 2.3.1.51 | peg.1567 or peg.1926 or peg.925 | -
rxn10254: anteisoheptadecanoyl-Diacylglycerol kinase | ATP + 1,2-Dianteisoheptadecanoyl-sn-glycerol <=> ADP + 1,2-dianteisoheptadecanoyl-sn-glycerol 3-phosphate | cytosol | 2.7.1.107 | peg.1309 | -
rxn10221: anteisoheptadecanoyl-phosphatidate cytidylyltransferase | CTP + 1,2-dianteisoheptadecanoyl-sn-glycerol 3-phosphate <=> PPi + CDP-1,2-dianteisoheptadecanoylglycerol | cytosol | 2.7.7.41 | peg.1617 | -
rxn10260: anteisoheptadecanoyl-CDPdiacylglycerol:sn-glycerol-3-phosphate 3-phosphatidyltransferase | Glycerol-3-phosphate + CDP-1,2-dianteisoheptadecanoylglycerol <=> CMP + Dianteisoheptadecanoylphosphatidylglycerophosphate | cytosol | 2.7.8.5 | peg.1591 or peg.2168 | -
rxn10266: anteisoheptadecanoyl-Phosphatidylglycerophosphate phosphohydrolase | H2O + Dianteisoheptadecanoylphosphatidylglycerophosphate => Phosphate + H+ + Dianteisoheptadecanoylphosphatidylglycerol | cytosol | 3.1.3.27 | INITIAL GAP FILLING | -
bio00099: Biomass | 40 H2O + 40 ATP + 3.77644e-06 NAD + 3.37382e-06 NADP + 3.27225e-06 CoA + 1.42045e-05 PPi + 3.19285e-06 FAD + 1.01626e-05 Pyridoxal phosphate + 6.26566e-06 S-Adenosyl-L-methionine + 7.22543e-06 AMP + 4.54545e-05 Mn2+ + 5.66893e-06 GDP + 3.84615e-05 Zn2+ + 4.80769e-06 GTP + 7.76398e-06 CMP + 2.60417e-05 Sulfate + 5.20833e-06 CTP + 5.91017e-06 TPP + 3.96825e-05 Cu2+ + 6.25e-05 Ca2+ + 5.64334e-06 Tetrahydrofolate + 6.23441e-06 CDP + 7.14286e-05 Cl- + 2.77778e-05 Putrescine + 6.90608e-06 GMP + 4.23729e-05 Co2+ + 1.58328e-06 Calomide + 5.30786e-06 10-Formyltetrahydrofolate + 6.41026e-05 K+ + 6.64894e-06 Riboflavin + 0.000104167 Mg + 1.68919e-05 Spermidine + 5.47046e-06 5-Methyltetrahydrofolate + 1.42401e-05 Bactoprenyl diphosphate + 4.46429e-05 Fe2+ + 4.46429e-05 fe3 + 9.86497e-07 tcam + 0.025 DNA + 0.05 mRNA + 0.5 Protein + 7.0028e-06 ACP + 3.2175e-05 Phosphatidylglycerol dioctadecanoyl + 6.6387e-06 Peptidoglycan polymer (n subunits) + 1.57353e-06 glycerol teichoic acid (n=45), linked, unsubstituted + 1.13852e-06 glycerol teichoic acid (n=45), linked, D-ala substituted + 8.40653e-07 glycerol teichoic acid (n=45), linked, glucose substituted + 3.33778e-05 Diisoheptadecanoylphosphatidylglycerol + 3.33778e-05 Dianteisoheptadecanoylphosphatidylglycerol + 2.84803e-06 Stearoyllipoteichoic acid (n=24), linked, unsubstituted + 2.8654e-06 Isoheptadecanoyllipoteichoic acid (n=24), linked, unsubstituted + 2.8654e-06 Anteisoheptadecanoyllipoteichoic acid (n=24), linked, unsubstituted + 1.54653e-06 Stearoyllipoteichoic acid (n=24), linked, glucose substituted + 1.55164e-06 Isoheptadecanoyllipoteichoic acid (n=24), linked, glucose substituted + 1.55164e-06 Anteisoheptadecanoyllipoteichoic acid (n=24), linked, glucose substituted + 1.38621e-06 Stearoyllipoteichoic acid (n=24), linked, N-acetyl-D-glucosamine + 1.39031e-06 Isoheptadecanoyllipoteichoic acid (n=24), linked, N-acetyl-D-glucosamine + 1.39031e-06 Anteisoheptadecanoyllipoteichoic acid (n=24), linked, N-acetyl-D-glucosamine + 2.08063e-06 Stearoyllipoteichoic acid (n=24), linked, D-alanine substituted + 2.08988e-06 Isoheptadecanoyllipoteichoic acid (n=24), linked, D-alanine substituted + 2.08988e-06 Anteisoheptadecanoyllipoteichoic acid (n=24), linked, D-alanine substituted => 40 ADP + 40 Phosphate + 40 H+ + 1.58328e-06 Dimethylbenzimidazole + 1.58328e-06 Cobinamide + Biomass + 7.0028e-06 apo-ACP + 1.01914e-05 Peptidoglycan polymer (n-1 subunits) | cytosol | - | BOF | -
rxn02897: Nicotinate-nucleotide:dimethylbenzimidazole | Nicotinate ribonucleotide + Dimethylbenzimidazole <=> H+ + Niacin + alpha-Ribazole 5'-phosphate | cytosol | 2.4.2.21 | INITIAL GAP FILLING | -
rxn01647: Nicotinate D-ribonucleoside:orthophosphate ribosyltransferase | Phosphate + Nicotinate D-ribonucleoside <=> Niacin + Ribose 1-phosphate | cytosol | 2.4.2.1 | peg.1286 | -
rxn01366: Uridine:orthophosphate ribosyltransferase | Phosphate + H+ + Uridine <=> Uracil + Ribose 1-phosphate | cytosol | 2.4.2.3 | peg.395 | -
rxn05197: Uracil ion-coupled transport | H+ [extracellular] + Uracil [extracellular] <=> H+ [cytosol] + Uracil [cytosol] | several | 2.A.40.-.- | peg.1917 or peg.2307 | -
rxn01646: N-Ribosylnicotinamide:orthophosphate ribosyltransferase | Phosphate + N-Ribosylnicotinamide <=> Nicotinamide + Ribose 1-phosphate | cytosol | 2.4.2.1 | peg.1286 | -
rxn03150: alpha-ribazole 5-phosphate phosphatase | H2O + alpha-Ribazole 5'-phosphate => Phosphate + H+ + alpha-Ribazole | cytosol | 3.1.3.73 | INITIAL GAP FILLING | -
rxn06022: [Acyl-carrier-protein] 4'-pantetheine-phosphohydrolase | H2O + ACP <=> Phosphopantetheine + apo-ACP | cytosol | 3.1.4.14 | GAP FILLING | -
rxn10199: Peptidoglycan subunit synthesis | Undecaprenyl-diphospho-N-acetylmuramoyl--N-acetylglucosamine-L-ala-D-glu-meso-2-6-diaminopimeloyl-D-ala-D-ala + Peptidoglycan polymer (n-1 subunits) <=> Bactoprenyl diphosphate + Peptidoglycan polymer (n subunits) | cytosol | - | peg.236 | -
rxn10194: Teichoic acid (unsubstituted) export | Prenol-45n teichoic acid + Peptidoglycan polymer (n-1 subunits) <=> Undecaprenylphosphate + glycerol teichoic acid (n=45), linked, unsubstituted | cytosol | 3.6.3.40 | INITIAL GAP FILLING | -
rxn03903: UDPMurAc(oyl-L-Ala-D-gamma-Glu-L-Lys-D-Ala-D-Ala):undecaprenyl- | Undecaprenylphosphate + UDPMurAc(oyl-L-Ala-D-gamma-Glu-L-Lys-D-Ala-D-Ala) <=> UMP + MurAc(oyl-L-Ala-D-gamma-Glu-L-Lys-D-Ala-D-Ala)-diphospho- undecaprenol | cytosol | 2.7.8.13 | peg.1960 | -
rxn00119: ATP:nucleoside-phosphate phosphotransferase | ATP + UMP <=> ADP + UDP | cytosol | 2.7.4.4 | peg.1621 | -
rxn08040: UDP-N-acetylglucosamine:undecaprenylphosphate N-acetylglucosamine -1-phosphate transferase | UDP-N-acetylglucosamine + Undecaprenylphosphate <=> UMP + Undecaprenyl diphospho N-acetyl-glucosamine | cytosol | 2.7.8.33 | peg.1513 | -
rxn03904: UDPMurAc(oyl-L-Ala-D-gamma-Glu-L-Lys-D-Ala-D-Ala):undecaprenyl- | Undecaprenylphosphate + UDP-N-acetylmuramoyl-L-alanyl-D-glutamyl-6-carboxy-L-lysyl-D-alanyl- D-alanine <=> UMP + Undecaprenyl-diphospho-N-acetylmuramoyl-L-alanyl-D-glutamyl-meso-2-6-diaminopimeloyl-D-alanyl-D-alanine | cytosol | 2.7.8.13 | peg.1960 | -
rxn10197: TECA4S | H2O + 30 UDP-glucose + 30 UDP-N-acetyl-D-galactosamine <=> 30 UDP + 30 UMP + tcam | cytosol | - | INITIAL GAP FILLING | -
rxn03408: UDP-N-acetylglucosamine-N-acetylmuramyl-(pentapeptide)pyrophosphoryl-undecaprenol N-acetylglucosamine transferase | UDP-N-acetylglucosamine + Undecaprenyl-diphospho-N-acetylmuramoyl-L-alanyl-D-glutamyl-meso-2-6-diaminopimeloyl-D-alanyl-D-alanine <=> UDP + Undecaprenyl-diphospho-N-acetylmuramoyl--N-acetylglucosamine-L-ala-D-glu-meso-2-6-diaminopimeloyl-D-ala-D-ala | cytosol | 2.4.1.227 | peg.1957 | -
rxn03409: Undecaprenyl-diphospho-N-acetylmuramoyl-(N-acetylglucosamine)- | ATP + NH3 + Undecaprenyl-diphospho-N-acetylmuramoyl--N-acetylglucosamine-L-ala-D-glu-meso-2-6-diaminopimeloyl-D-ala-D-ala => ADP + Phosphate + H+ + Undecaprenyl-diphospho-N-acetylmuramoyl-(N-acetylglucosamine)-L-alanyl-D-glutaminyl-meso-2,6-diaminopimeloyl-D-alanyl-D-alanine | cytosol | 6.3.1.2 | peg.2126 | -
rxn03852: UDP-N-acetyl-D-mannosamine:N-acetyl-beta-D- | UDP-N-acetyl-D-mannosamine + Undecaprenyl diphospho N-acetyl-glucosamine <=> UDP + N-Acetyl-beta-D-mannosaminyl-1,4-N-acetyl-D- glucosaminyldiphosphoundecaprenol | cytosol | 2.4.1.187 | INITIAL GAP FILLING | -
rxn10192: CDP-glycerol:poly(glycerophosphate) glycerophosphotransferase | 45 CDPglycerol + N-Acetyl-beta-D-mannosaminyl-1,4-N-acetyl-D- glucosaminyldiphosphoundecaprenol <=> 45 CMP + Prenol-45n teichoic acid | cytosol | 2.7.8.12 | INITIAL GAP FILLING | -
rxn10191: D-alanine-poly(phosphoribitol) ligase | 45 ATP + 45 D-Alanine + Prenol-45n teichoic acid => 45 PPi + 45 AMP + Prenol-45n teichoic acid-alanine substituted | cytosol | 6.1.1.13 | INITIAL GAP FILLING | -
rxn10196: Teichoic acid (D-alanine substituted) export | Prenol-45n teichoic acid-alanine substituted + Peptidoglycan polymer (n-1 subunits) <=> Undecaprenylphosphate + glycerol teichoic acid (n=45), linked, D-ala substituted | cytosol | 3.6.3.40 | INITIAL GAP FILLING | -
rxn10195: Teichoic acid (glucose substituted) export | Prenol-45n teichoic acid-glucose substituted + Peptidoglycan polymer (n-1 subunits) <=> Undecaprenylphosphate + glycerol teichoic acid (n=45), linked, glucose substituted | cytosol | 3.6.3.40 | INITIAL GAP FILLING | -
rxn10193: Poly(glycerol-phosphate) alpha-glucosyltransferase | 45 UDP-glucose + Prenol-45n teichoic acid <=> 45 UDP + Prenol-45n teichoic acid-glucose substituted | cytosol | 2.4.1.52 | INITIAL GAP FILLING | -
rxn03933: UDP-N-acetylglucosamine-N-acetylmuramyl-(pentapeptide)pyrophosphoryl-undecaprenol N-acetylglucosamine transferase | UDP-N-acetylglucosamine + MurAc(oyl-L-Ala-D-gamma-Glu-L-Lys-D-Ala-D-Ala)-diphospho- undecaprenol <=> UDP + Undecaprenyl-diphospho-N-acetylmuramoyl-(N-acetylglucosamine)-L-alanyl-gamma-D-glutamyl-L-lysyl-D-alanyl-D-alanine | cytosol | 2.4.1.227 | peg.1957 | -
rxn03407: Undecaprenyl-diphospho-N-acetylmuramoyl-(N-acetylglucosamine)- | ATP + NH3 + Undecaprenyl-diphospho-N-acetylmuramoyl-(N-acetylglucosamine)-L-alanyl-gamma-D-glutamyl-L-lysyl-D-alanyl-D-alanine => ADP + Phosphate + H+ + Undecaprenyl-diphospho-N-acetylmuramoyl-(N-acetylglucosamine)-L-alanyl-D-isoglutaminyl-L-lysyl-D-alanyl-D-alanine | cytosol | 6.3.1.2 | peg.2126 | -
rxn10206: anteisoheptadecanoyl-glycerol-3-phosphate O-acyltransferase | Glycerol-3-phosphate + fa12coa => CoA + 1-anteisoheptadecanoyl-sn-glycerol 3-phosphate | cytosol | 2.3.1.15 | peg.1689 and peg.1930 | -
rxn05451: 12-methyl-tetra-decanoyl-ACP:[acyl-carrier-protein] transferase | CoA + 12-methyl-tetra-decanoyl-ACP <=> fa4coa + ACP | cytosol | 2.3.1.0 | peg.1686 | -
rxn10209: anteisopentadecanoyl-glycerol-3-phosphate O-acyltransferase | Glycerol-3-phosphate + fa4coa => CoA + 1-anteisopentadecanoyl-sn-glycerol 3-phosphate | cytosol | 2.3.1.15 | peg.1689 and peg.1930 | -
rxn10218: anteisopentadecanoyl-1-acylglycerol-3-phosphate O-acyltransferase | fa4coa + 1-anteisopentadecanoyl-sn-glycerol 3-phosphate => CoA + 1,2-dianteisopentadecanoyl-sn-glycerol 3-phosphate | cytosol | 2.3.1.51 | peg.1567 or peg.1926 or peg.925 | -
rxn10257: anteisopentadecanoyl-Diacylglycerol kinase | ATP + 1,2-Dianteisopentadecanoyl-sn-glycerol <=> ADP + 1,2-dianteisopentadecanoyl-sn-glycerol 3-phosphate | cytosol | 2.7.1.107 | peg.1309 | -
rxn10224: anteisopentadecanoyl-phosphatidate cytidylyltransferase | CTP + 1,2-dianteisopentadecanoyl-sn-glycerol 3-phosphate <=> PPi + CDP-1,2-dianteisopentadecanoylglycerol | cytosol | 2.7.7.41 | peg.1617 | -
rxn10263: anteisopentadecanoyl-CDPdiacylglycerol:sn-glycerol-3-phosphate 3-phosphatidyltransferase | Glycerol-3-phosphate + CDP-1,2-dianteisopentadecanoylglycerol <=> CMP + Dianteisopentadecanoylphosphatidylglycerophosphate | cytosol | 2.7.8.5 | peg.1591 or peg.2168 | -
rxn05454: 15-methyl-hexa-decanoyl-ACP:[acyl-carrier-protein] transferase | CoA + 15-methyl-hexa-decanoyl-ACP <=> fa11coa + ACP | cytosol | 2.3.1.0 | peg.1686 | -
rxn10214: isoheptadecanoyl-1-acylglycerol-3-phosphate O-acyltransferase | fa11coa + 1-isoheptadecanoyl-sn-glycerol 3-phosphate => CoA + 1,2-diisoheptadecanoyl-sn-glycerol 3-phosphate | cytosol | 2.3.1.51 | peg.1567 or peg.1926 or peg.925 | -
rxn10220: isoheptadecanoyl-phosphatidate cytidylyltransferase | CTP + 1,2-diisoheptadecanoyl-sn-glycerol 3-phosphate <=> PPi + CDP-1,2-diisoheptadecanoylglycerol | cytosol | 2.7.7.41 | peg.1617 | -
rxn10259: isoheptadecanoyl-CDPdiacylglycerol:sn-glycerol-3-phosphate 3-phosphatidyltransferase | Glycerol-3-phosphate + CDP-1,2-diisoheptadecanoylglycerol <=> CMP + Diisoheptadecanoylphosphatidylglycerophosphate | cytosol | 2.7.8.5 | peg.1591 or peg.2168 | -
rxn10265: isoheptadecanoyl-Phosphatidylglycerophosphate phosphohydrolase | H2O + Diisoheptadecanoylphosphatidylglycerophosphate => Phosphate + H+ + Diisoheptadecanoylphosphatidylglycerol | cytosol | 3.1.3.27 | INITIAL GAP FILLING | -
rxn10253: isoheptadecanoyl-Diacylglycerol kinase | ATP + 1,2-Diisoheptadecanoyl-sn-glycerol <=> ADP + 1,2-diisoheptadecanoyl-sn-glycerol 3-phosphate | cytosol | 2.7.1.107 | peg.1309 | -
rxn10205: isoheptadecanoyl-glycerol-3-phosphate O-acyltransferase | Glycerol-3-phosphate + fa11coa => CoA + 1-isoheptadecanoyl-sn-glycerol 3-phosphate | cytosol | 2.3.1.15 | peg.1689 and peg.1930 | -
rxn05459: stearyl-ACP:[acyl-carrier-protein] transferase | CoA + Octodecanoyl-ACP <=> strcoa + ACP | cytosol | 2.3.1.3 | peg.1686 | -
rxn10213: stearoyl-1-acylglycerol-3-phosphate O-acyltransferase | strcoa + 1-octadecanoyl-sn-glycerol 3-phosphate => CoA + 1,2-dioctadecanoyl-sn-glycerol 3-phosphate | cytosol | 2.3.1.51 | peg.1567 or peg.1926 or peg.925 | -
rxn08311: CDP-diacylglycerol synthetase (n-C18:0) | CTP + 1,2-dioctadecanoyl-sn-glycerol 3-phosphate <=> PPi + CDP-1,2-dioctadecanoylglycerol | cytosol | 2.7.7.41 | peg.1617 | -
rxn09113: Phosphatidylglycerol synthase (n-C18:0) | Glycerol-3-phosphate + CDP-1,2-dioctadecanoylglycerol <=> CMP + Phosphatidylglycerophosphate dioctadecanoyl | cytosol | 2.7.8.5 | peg.1591 or peg.2168 | -
rxn08299: diacylglycerol kinase (n-C18:0) | ATP + 1,2-Diacyl-sn-glycerol dioctadecanoyl <=> ADP + 1,2-dioctadecanoyl-sn-glycerol 3-phosphate | cytosol | 2.7.1.107 | peg.1309 | -
rxn10204: stearoyl-glycerol-3-phosphate O-acyltransferase | Glycerol-3-phosphate + strcoa => CoA + 1-octadecanoyl-sn-glycerol 3-phosphate | cytosol | 2.3.1.15 | peg.1689 and peg.1930 | -
rxn08088: 1-octadecanoyl-sn-glycerol 3-phosphate O-acyltransferase (n-C18:0) | Octadecanoyl-ACP + 1-octadecanoyl-sn-glycerol 3-phosphate => ACP + 1,2-dioctadecanoyl-sn-glycerol 3-phosphate | cytosol | 2.3.1.51 | peg.1567 or peg.1926 or peg.925 | -
rxn10368: Lysophospholipase L1 (2-acylglycerophosphotidate, n-C18:0) (periplasm) | H2O + 1-octadecanoyl-sn-glycerol 3-phosphate <=> H+ + Glycerol-3-phosphate + ocdca_C18H35O2 | cytosol | 3.1.1.5 | peg.355 | -
rxn09112: Phosphatidylglycerol synthase (n-C16:1) | Glycerol-3-phosphate + CDP-1,2-dihexadec-9-enoylglycerol <=> CMP + Phosphatidylglycerophosphate dihexadec-9-enoyl | cytosol | 2.7.8.5 | peg.1591 or peg.2168 | -
rxn08800: Lysophospholipase L1 (2-acylglycerophosphotidate, n-C16:1) (periplasm) | H2O + 1-hexadec-9-enoyl-sn-glycerol 3-phosphate <=> H+ + Glycerol-3-phosphate + hexadecenoate | cytosol | 3.1.1.5 | peg.355 | -
rxn08823: Lysophospholipase L2 (2-acylglycerophosphotidate, n-C18:1) | H2O + 2-octadec-11-enoyl-sn-glycerol 3-phosphate <=> H+ + Glycerol-3-phosphate + octadecenoate | cytosol | 3.1.1.5 | peg.355 | -
rxn08819: Lysophospholipase L2 (2-acylglycerophosphotidate, n-C14:1) | H2O + 2-tetradec-7-enoyl-sn-glycerol 3-phosphate <=> H+ + Glycerol-3-phosphate + tetradecenoate | cytosol | 3.1.1.5 | peg.355 | -
rxn08551: glycerol-3-phosphate acyltransferase (C18:0) | Glycerol-3-phosphate + Octadecanoyl-ACP => ACP + 1-octadecanoyl-sn-glycerol 3-phosphate | cytosol | 2.3.1.15 | peg.1689 and peg.1930 | -
rxn08801: Lysophospholipase L1 (2-acylglycerophosphotidate, n-C18:0) (periplasm) | H2O + 1-octadecanoyl-sn-glycerol 3-phosphate <=> H+ + Glycerol-3-phosphate + ocdca | cytosol | 3.1.1.5 | peg.355 | -
rxn08547: glycerol-3-phosphate acyltransferase (C14:0) | Glycerol-3-phosphate + Myristoyl-ACP => ACP + 1-tetradecanoyl-sn-glycerol 3-phosphate | cytosol | 2.3.1.15 | peg.1689 and peg.1930 | -
rxn08084: 1-tetradecanoyl-sn-glycerol 3-phosphate O-acyltransferase (n-C14:0) | Myristoyl-ACP + 1-tetradecanoyl-sn-glycerol 3-phosphate => ACP + 1,2-ditetradecanoyl-sn-glycerol 3-phosphate | cytosol | 2.3.1.51 | peg.1567 or peg.1926 or peg.925 | -
rxn08307: CDP-diacylglycerol synthetase (n-C14:0) | CTP + 1,2-ditetradecanoyl-sn-glycerol 3-phosphate <=> PPi + CDP-1,2-ditetradecanoylglycerol | cytosol | 2.7.7.41 | peg.1617 | -
rxn09109: Phosphatidylglycerol synthase (n-C14:0) | Glycerol-3-phosphate + CDP-1,2-ditetradecanoylglycerol <=> CMP + Phosphatidylglycerophosphate ditetradecanoyl | cytosol | 2.7.8.5 | peg.1591 or peg.2168 | -
rxn08295: diacylglycerol kinase (n-C14:0) | ATP + 1,2-Diacyl-sn-glycerol ditetradecanoyl <=> ADP + 1,2-ditetradecanoyl-sn-glycerol 3-phosphate | cytosol | 2.7.1.107 | peg.1309 | -
rxn10212: myristoyl-1-acylglycerol-3-phosphate O-acyltransferase | Myristoyl-CoA + 1-tetradecanoyl-sn-glycerol 3-phosphate => CoA + 1,2-ditetradecanoyl-sn-glycerol 3-phosphate | cytosol | 2.3.1.51 | peg.1567 or peg.1926 or peg.925 | -
rxn08669: Glycerophosphodiester phosphodiesterase (Glycerophosphoglycerol) | H2O + Glycerophosphoglycerol <=> Glycerol-3-phosphate + Glycerol | cytosol | 3.1.4.46 | peg.1370 | -
rxn08818: Lysophospholipase L2 (2-acylglycerophosphotidate, n-C14:0) | H2O + 2-tetradecanoyl-sn-glycerol 3-phosphate <=> H+ + Glycerol-3-phosphate + Myristic acid | cytosol | 3.1.1.5 | peg.355 | -
rxn09114: Phosphatidylglycerol synthase (n-C18:1) | Glycerol-3-phosphate + CDP-1,2-dioctadec-11-enoylglycerol <=> CMP + Phosphatidylglycerophosphate dioctadec-11-enoyl | cytosol | 2.7.8.5 | peg.1591 or peg.2168 | -
rxn08817: Lysophospholipase L2 (2-acylglycerophosphotidate, n-C12:0) | H2O + 2-dodecanoyl-sn-glycerol 3-phosphate <=> H+ + Glycerol-3-phosphate + ddca | cytosol | 3.1.1.5 | peg.355 | -
rxn09108: Phosphatidylglycerol synthase (n-C12:0) | Glycerol-3-phosphate + CDP-1,2-didodecanoylglycerol <=> CMP + Phosphatidylglycerophosphate didodecanoyl | cytosol | 2.7.8.5 | peg.1591 or peg.2168 | -
rxn08798: Lysophospholipase L1 (2-acylglycerophosphotidate, n-C14:1) (periplasm) | H2O + 1-tetradec-7-enoyl-sn-glycerol 3-phosphate <=> H+ + Glycerol-3-phosphate + tetradecenoate | cytosol | 3.1.1.5 | peg.355 | -
rxn08550: glycerol-3-phosphate acyltransferase (C16:1) | Glycerol-3-phosphate + Hexadecenoyl-ACP => ACP + 1-hexadec-9-enoyl-sn-glycerol 3-phosphate | cytosol | 2.3.1.15 | peg.1689 and peg.1930 | -
rxn08087: 1-hexadec-7-enoyl-sn-glycerol 3-phosphate O-acyltransferase (n-C16:1) | Hexadecenoyl-ACP + 1-hexadec-9-enoyl-sn-glycerol 3-phosphate => ACP + 1,2-dihexadec-9-enoyl-sn-glycerol 3-phosphate | cytosol | 2.3.1.51 | peg.1567 or peg.1926 or peg.925 | -
rxn08310: CDP-diacylglycerol synthetase (n-C16:1) | CTP + 1,2-dihexadec-9-enoyl-sn-glycerol 3-phosphate <=> PPi + CDP-1,2-dihexadec-9-enoylglycerol | cytosol | 2.7.7.41 | peg.1617 | -
rxn08298: diacylglycerol kinase (n-C16:1) | ATP + 1,2-Diacyl-sn-glycerol dihexadec-9-enoyl <=> ADP + 1,2-dihexadec-9-enoyl-sn-glycerol 3-phosphate | cytosol | 2.7.1.107 | peg.1309 | -
rxn08821: Lysophospholipase L2 (2-acylglycerophosphotidate, n-C16:1) | H2O + 2-hexadec-9-enoyl-sn-glycerol 3-phosphate <=> H+ + Glycerol-3-phosphate + hexadecenoate | cytosol | 3.1.1.5 | peg.355 | -
rxn08796: Lysophospholipase L1 (2-acylglycerophosphotidate, n-C12:0) (periplasm) | H2O + 1-dodecanoyl-sn-glycerol 3-phosphate <=> H+ + Glycerol-3-phosphate + ddca | cytosol | 3.1.1.5 | peg.355 | -
rxn08802: Lysophospholipase L1 (2-acylglycerophosphotidate, n-C18:1) (periplasm) | H2O + 1-octadec-11-enoyl-sn-glycerol 3-phosphate <=> H+ + Glycerol-3-phosphate + octadecenoate | cytosol | 3.1.1.5 | peg.355 | -
rxn09110: Phosphatidylglycerol synthase (n-C14:1) | Glycerol-3-phosphate + CDP-1,2-ditetradec-7-enoylglycerol <=> CMP + Phosphatidylglycerophosphate ditetradec-7-enoyl | cytosol | 2.7.8.5 | peg.1591 or peg.2168 | -
rxn08552: glycerol-3-phosphate acyltransferase (C18:1) | Glycerol-3-phosphate + Octadecenoyl-ACP => ACP + 1-octadec-11-enoyl-sn-glycerol 3-phosphate | cytosol | 2.3.1.15 | peg.1689 and peg.1930 | -
rxn08089: 1-octadec-7-enoyl-sn-glycerol 3-phosphate O-acyltransferase (n-C18:1) | Octadecenoyl-ACP + 1-octadec-11-enoyl-sn-glycerol 3-phosphate => ACP + 1,2-dioctadec-11-enoyl-sn-glycerol 3-phosphate | cytosol | 2.3.1.51 | peg.1567 or peg.1926 or peg.925 | -
rxn08312: CDP-diacylglycerol synthetase (n-C18:1) | CTP + 1,2-dioctadec-11-enoyl-sn-glycerol 3-phosphate <=> PPi + CDP-1,2-dioctadec-11-enoylglycerol | cytosol | 2.7.7.41 | peg.1617 | -
rxn08300: diacylglycerol kinase (n-C18:1) | ATP + 1,2-Diacyl-sn-glycerol dioctadec-11-enoyl <=> ADP + 1,2-dioctadec-11-enoyl-sn-glycerol 3-phosphate | cytosol | 2.7.1.107 | peg.1309 | -
rxn08822: Lysophospholipase L2 (2-acylglycerophosphotidate, n-C18:0) | H2O + 2-octadecanoyl-sn-glycerol 3-phosphate <=> H+ + Glycerol-3-phosphate + ocdca | cytosol | 3.1.1.5 | peg.355 | -
rxn08549: glycerol-3-phosphate acyltransferase (C16:0) | Glycerol-3-phosphate + Palmitoyl-ACP => ACP + 1-hexadecanoyl-sn-glycerol 3-phosphate | cytosol | 2.3.1.15 | peg.1689 and peg.1930 | -
rxn10371: Lysophospholipase L2 (2-acylglycerophosphotidate, n-C18:0) | H2O + 2-octadecanoyl-sn-glycerol 3-phosphate <=> H+ + Glycerol-3-phosphate + ocdca_C18H35O2 | cytosol | 3.1.1.5 | peg.355 | -
rxn08820: Lysophospholipase L2 (2-acylglycerophosphotidate, n-C16:0) | H2O + 2-hexadecanoyl-sn-glycerol 3-phosphate <=> H+ + Glycerol-3-phosphate + Palmitate | cytosol | 3.1.1.5 | peg.355 | -
rxn00621: CTP:sn-glycerol-3-phosphate cytidylyltransferase | CTP + Glycerol-3-phosphate <=> PPi + CDPglycerol | cytosol | 2.7.7.39 | GAP FILLING | -
rxn10291: stearoyl-lipoteichoic acid synthesis (n=24), linked, unsubstituted | 24 CDPglycerol + Diglucosyl-1,2 distearoylglycerol <=> 24 CMP + Stearoyllipoteichoic acid (n=24), linked, unsubstituted | cytosol | 2.7.8.12 | INITIAL GAP FILLING | -
rxn10309: stearoyl-lipoteichoic acid synthesis (n=24), linked, N-acetylglucosamine substituted | 24 UDP-N-acetylglucosamine + Stearoyllipoteichoic acid (n=24), linked, unsubstituted <=> 24 UDP + Stearoyllipoteichoic acid (n=24), linked, N-acetyl-D-glucosamine | cytosol | 2.7.8.- | peg.1513 | -
rxn10300: stearoyl-lipoteichoic acid synthesis (n=24), linked, glucose substituted | 24 UDP-glucose + Stearoyllipoteichoic acid (n=24), linked, unsubstituted <=> 24 UDP + Stearoyllipoteichoic acid (n=24), linked, glucose substituted | cytosol | 2.4.1.52 | INITIAL GAP FILLING | -
rxn10318: stearoyl-lipoteichoic acid synthesis (n=24), unlinked, D-alanine substituted | 24 ATP + 24 D-Alanine + Stearoyllipoteichoic acid (n=24), linked, unsubstituted => 24 PPi + 24 AMP + Stearoyllipoteichoic acid (n=24), linked, D-alanine substituted | cytosol | - | INITIAL GAP FILLING | -
rxn10292: isoheptadecanoyl-lipoteichoic acid synthesis (n=24), linked, unsubstituted | 24 CDPglycerol + Diglucosyl-1,2 diisoheptadecanoylglycerol <=> 24 CMP + Isoheptadecanoyllipoteichoic acid (n=24), linked, unsubstituted | cytosol | 2.7.8.12 | INITIAL GAP FILLING | -
rxn10310: isoheptadecanoyl-lipoteichoic acid synthesis (n=24), linked, N-acetylglucosamine substituted | 24 UDP-N-acetylglucosamine + Isoheptadecanoyllipoteichoic acid (n=24), linked, unsubstituted <=> 24 UDP + Isoheptadecanoyllipoteichoic acid (n=24), linked, N-acetyl-D-glucosamine | cytosol | 2.7.8.- | peg.1513 | -
rxn10301: isoheptadecanoyl-lipoteichoic acid synthesis (n=24), linked, glucose substituted | 24 UDP-glucose + Isoheptadecanoyllipoteichoic acid (n=24), linked, unsubstituted <=> 24 UDP + Isoheptadecanoyllipoteichoic acid (n=24), linked, glucose substituted | cytosol | 2.4.1.52 | INITIAL GAP FILLING | -
rxn10319: isoheptadecanoyl-lipoteichoic acid synthesis (n=24), unlinked, D-alanine substituted | 24 ATP + 24 D-Alanine + Isoheptadecanoyllipoteichoic acid (n=24), linked, unsubstituted => 24 PPi + 24 AMP + Isoheptadecanoyllipoteichoic acid (n=24), linked, D-alanine substituted | cytosol | - | INITIAL GAP FILLING | -